One subsystem of SRR22360822_bin.23 (ParkinsonLab/Chicken_microbiome), a genome-scale metabolic model of an organism or community that the file does not name: 17 reactions and 2 genes.

reaction | equation | compartment | EC | gene rule | PMID
Ethanol:NAD+ oxidoreductase | NAD + Ethanol <-> H+ + NADH + Acetaldehyde | cytosol | 1.1.1.1 | k141_61349_7085_6057 | -
Glycerol:NAD+ oxidoreductase | NAD + Glycerol <-> H+ + NADH + D-Glyceraldehyde | cytosol | 1.1.1.21, 1.1.1.139 | k141_37501_1088_93 or k141_61349_7085_6057 | -
Retinol:NAD+ oxidoreductase | NAD + Retinol <-> H+ + NADH + Retinal | cytosol | 1.1.1.1 | k141_61349_7085_6057 | -
Propane-1,3-diol:NAD+ 1-oxidoreductase | H+ + NADH + Propanal <-> NAD + Optal | cytosol | 1.1.1.1 | k141_61349_7085_6057 | -
Phenylethylalcohol:NAD+ oxidoreductase | NAD + 2-phenylethanol <-> H+ + NADH + alpha-Tolualdehyde | cytosol | 1.1.1.1 | k141_61349_7085_6057 | -
4-Hydroxyphenylethanol:NAD+ oxidoreductase | NAD + Tyrosol <-> H+ + NADH + 4-Hydroxyphenylacetaldehyde | cytosol | 1.1.1.1 | k141_61349_7085_6057 | -
rxn03282 | NAD + 5beta-Cholestane-3alpha,7alpha,26-triol <-> H+ + NADH + 3alpha,7alpha-Dihydroxy-5beta-cholestan-26-al | cytosol | 1.1.1.1 | k141_61349_7085_6057 | -
3,4-Dihydroxyphenylethyleneglycol:NAD+ oxidoreductase | NAD + 3,4-Dihydroxyphenylethyleneglycol <-> H+ + NADH + 3,4-Dihydroxymandelaldehyde | cytosol | 1.1.1.1 | k141_61349_7085_6057 | -
3-Methylbutanol:NAD(P) oxidoreductase | NAD + Isoamyl alcohol <-> H+ + NADH + 3-Methylbutanal | cytosol | 1.1.1.1 | k141_61349_7085_6057 | -
1-hydroxymethylnaphthalene:NAD+ oxidoreductase | NAD + 1-Naphthalenemethanol <-> H+ + NADH + 1-Naphthaldehyde | cytosol | 1.1.1.1 | k141_61349_7085_6057 | -
(2-naphthyl)methanol:NAD+ oxidoreductase | NAD + (2-Naphthyl)methanol <-> H+ + NADH + 2-Naphthaldehyde | cytosol | 1.1.1.1 | k141_61349_7085_6057 | -
Trichloroethanol:NAD+ oxidoreductase | H+ + NADH + Chloral hydrate -> H2O + NAD + Trichloroethanol | cytosol | 1.1.1.1 | k141_61349_7085_6057 | -
alcophosphamide:NAD+ oxidoreductase | H+ + NADH + Aldophosphamide <-> NAD + Alcophosphamide | cytosol | 1.1.1.1 | k141_61349_7085_6057 | -
2-phenyl-1,3-propanediol monocarbamate:NAD+ oxidoreductase | NAD + 2-Phenyl-1,3-propanediol monocarbamate <-> H+ + NADH + 3-Carbamoyl-2-phenylpropionaldehyde | cytosol | 1.1.1.1 | k141_61349_7085_6057 | -
4-hydroxy-5-phenyltetrahydro-1,3-oxazin-2-one:NAD+ oxidoreductase | NAD + 4-Hydroxy-5-phenyltetrahydro-1,3-oxazin-2-one <-> H+ + NADH + 5-Phenyl-1,3-oxazinane-2,4-dione | cytosol | 1.1.1.1 | k141_61349_7085_6057 | -
trans-3-Chloro-2-propene-1-ol:NAD+ oxidoreductase | NAD + trans-3-Chloro-2-propene-1-ol <-> H+ + NADH + 3-Chloroallyl aldehyde | cytosol | 1.1.1.1 | k141_61349_7085_6057 | -
cis-3-Chloro-2-propene-1-ol:NAD+ oxidoreductase | NAD + cis-3-Chloro-2-propene-1-ol <-> H+ + NADH + cis-3-Chloroallyl aldehyde | cytosol | 1.1.1.1 | k141_61349_7085_6057 | -

Genes: k141_61349_7085_6057, k141_37501_1088_93

Subsystem: butanol and isobutanol biosynthesis (engineered)